One subsystem of AGORA 1.03 Enterococcus faecalis OG1RF, ATCC 47077, a genome-scale metabolic model of Enterococcus faecalis OG1RF, ATCC 47077: 6 reactions and 7 genes.

1. Ferroxidase, EC 1.16.3.1
   4 Fe2+ + 4 H+ + O2 → 4 Fe3+ + 2 H2O  (cytosol)
   Genes: 474186.10.peg.2457

2. GTP diphosphokinase, EC 2.7.6.5
   ATP + GTP → AMP + Guanosine 3-diphosphate 5-triphosphate + H+  (cytosol)
   Genes: 474186.10.peg.1606 or 474186.10.peg.2011

3. 5-Nucleotidase (dTMP), EC 3.1.3.35, 3.1.3.5, 3.1.3.89
   H2O + NMN → phosphate + N-Ribosylnicotinamide  (cytosol)
   Genes: 474186.10.peg.54

4. Riboflavin Kinase, EC 2.7.1.26
   ATP + Riboflavin → ADP + FMN + H+  (cytosol)
   Genes: 474186.10.peg.1044 and 474186.10.peg.1044

5. FMN Adenylyltransferase, EC 2.7.7.2
   ATP + FMN + H+ → FAD + Diphosphate  (cytosol)
   Genes: 474186.10.peg.1044 and 474186.10.peg.1044

6. FMN reductase, EC 1.5.1.-, 1.5.1.38, 1.5.1.39
   FMN + H+ + NADPH → Reduced FMN + NADP+  (cytosol)
   Genes: 474186.10.peg.810 or 474186.10.peg.804

Genes: 474186.10.peg.2457, 474186.10.peg.1044, 474186.10.peg.810, 474186.10.peg.804, 474186.10.peg.1606, 474186.10.peg.2011, 474186.10.peg.54

Subsystem: Vitamin B2 metabolism